Pentose phosphate pathway in Bacillus andreraoultii
Subsystem of EMBL GEMs Bacillus andreraoultii, a genome-scale metabolic model of Bacillus andreraoultii. It holds 9 reactions and 9 genes.
The model file names no subsystems; reactions are grouped by the subsystem or pathway that their identifiers have in BiGG, VMH, KEGG or MetaCyc, so a group may be only a fragment of its pathway.

- D-Glucose 6-phosphate + NADP+ <=> 6-phospho-D-glucono-1,5-lactone + H+ + NADPH in the cytosol. Glucose 6-phosphate dehydrogenase (EC 1.1.1.49), encoded by WP_033828473.1.
- 6-phospho-D-glucono-1,5-lactone + H2O => 6-Phospho-D-gluconate + H+ in the cytosol. 6-phosphogluconolactonase (EC 3.1.1.31), encoded by WP_033829618.1.
- 6-Phospho-D-gluconate + NADP+ => CO2 + NADPH + D-Ribulose 5-phosphate in the cytosol. Phosphogluconate dehydrogenase (EC 1.1.1.44), encoded by WP_033828472.1 or WP_033829402.1.
- D-Ribulose 5-phosphate <=> D-Xylulose 5-phosphate in the cytosol. Ribulose 5-phosphate 3-epimerase (EC 5.1.3.1), encoded by WP_033829265.1.
- Alpha-D-Ribose 5-phosphate + D-Xylulose 5-phosphate <=> Glyceraldehyde 3-phosphate + Sedoheptulose 7-phosphate in the cytosol. Transketolase (EC 2.2.1.1), encoded by WP_033827822.1.
- Glyceraldehyde 3-phosphate + Sedoheptulose 7-phosphate <=> D-Erythrose 4-phosphate + D-Fructose 6-phosphate in the cytosol. Transaldolase (EC 2.2.1.2), encoded by WP_033827821.1.
- D-Erythrose 4-phosphate + D-Xylulose 5-phosphate <=> D-Fructose 6-phosphate + Glyceraldehyde 3-phosphate in the cytosol. Transketolase (EC 2.2.1.1), encoded by WP_033827822.1.
- Alpha-D-Ribose 5-phosphate <=> D-Ribulose 5-phosphate in the cytosol. Ribose-5-phosphate isomerase (EC 5.3.1.6), encoded by WP_033827504.1.
- D-Glucose 6-phosphate <=> Beta D glucose 6 phosphate in the cytosol. Glucose 6 phosphate isomerase (EC 5.3.1.9), encoded by WP_033828041.1.